AGORA2 Mycobacterium abscessus 6G 0212: genome-scale metabolic model of Mycobacterium abscessus 6G 0212 (version 2.01)
AGORA2 reconstructs the metabolism of human-associated microbes: drafts from KBase/ModelSEED refined with the DEMETER pipeline (Heinken et al. 2023, PMID 36658342).

The model has 1335 reactions, 1180 metabolites and 1099 genes. Metabolites by compartment: cytoplasm 1052, extracellular 128.
Reactions are grouped by the subsystem they have in other AGORA2 strains.

Subsystems (reactions, genes):
- Fatty acid synthesis: 149, 94
- Glycerophospholipid metabolism: 144, 28
- Exchange/demand reaction: 143, 108
- Transport, extracellular: 135, 98
- Cell wall biosynthesis: 56, 22
- Nucleotide interconversion: 51, 35
- Valine, leucine, and isoleucine metabolism: 42, 78
- Vitamin B12 metabolism: 32, 25
- Folate metabolism: 24, 19
- Citric acid cycle: 23, 28
- Phenylalanine metabolism: 23, 28
- Arginine and proline metabolism: 23, 30
- Glycolysis/gluconeogenesis: 23, 39
- Respiration: 22, 44
- Ubiquinone and other terpenoid-quinone biosynthesis: 19, 12
- Glycine, serine, alanine, and threonine metabolism: 18, 28
- Peptide metabolism: 18, 6
- Pentose phosphate pathway: 18, 16
- Methionine and cysteine metabolism: 17, 23
- NAD metabolism: 16, 17
- Terpenoid backbone biosynthesis: 15, 9
- Purine catabolism: 13, 14
- Histidine metabolism: 13, 22
- Glyoxylate and dicarboxylate metabolism: 13, 16
- Purine synthesis: 12, 18
- Thiamine metabolism: 12, 21
- Vitamin B2 metabolism: 12, 9
- Lysine metabolism: 11, 12
- Pyruvate metabolism: 11, 24
- CoA synthesis: 11, 11
- Glutamate metabolism: 10, 17
- Tryptophan metabolism: 10, 26
- Aminosugar metabolism: 10, 11
- Heme synthesis: 10, 9
- Propanoate metabolism: 9, 50
- Fatty acid oxidation: 9, 30
- Alanine and aspartate metabolism: 9, 14
- Sulfur metabolism: 9, 23
- Pyrimidine synthesis: 9, 13
- Butanoate metabolism: 8, 35
- Vitamin B6 metabolism: 8, 13
- Tyrosine metabolism: 7, 14
- Biotin metabolism: 7, 5
- Nitrogen metabolism: 7, 5
- Pyrimidine catabolism: 7, 6
- Urea cycle: 6, 9
- Fructose and mannose metabolism: 6, 6
- Glutathione metabolism: 5, 9
- Beta-alanine metabolism: 5, 12
- Drug metabolism: 5, 3
- Galactose metabolism: 5, 8
- Unassigned: 5, 3
- Nucleotide salvage pathway: 4, 4
- Tetrahydrobiopterin metabolism: 4, 3
- Starch and sucrose metabolism: 4, 5
- Inositol phosphate metabolism: 4, 2
- Cholesterol metabolism: 3, 2
- Naphthalene degradation: 3, 3
- ROS detoxification: 3, 10
- Polycyclic aromatic hydrocarbon degradation: 2, 3
- Aminobenzoate degradation: 2, 3
- Pentose and glucuronate interconversions: 2, 3
- Oxidative phosphorylation: 2, 8
- Others: 2, 3
- Nucleotide sugar metabolism: 2, 2
- tRNA Charging: 2, 2
- Ascorbate and aldarate metabolism: 2, 1
- Benzoate degradation: 2, 3
- Carbon fixation pathways in prokaryotes: 1, 21
- Miscellaneous: 1, 7
- Selenoamino acid metabolism: 1, 2
- Biosynthesis of siderophore group nonribosomal peptides: 1, 1
- Squalene and cholesterol synthesis: 1, 1
- Lipopolysaccharide biosynthesis: 1, 1
- Reactions with no subsystem: 1, 0